A KEGG organism pathway
Organism: Chryseobacterium sp. JV274 (Prokaryotes > Bacteria > Bacteroidota > Chryseobacterium) (part 1 of 2)
The steps and any description are KEGG's general ones. This genome's genes are matched to them by orthology.

Reaction sequence 1:
Step 1: Pyruvate <=> (S)-2-Acetolactate. (S)-2-Acetolactate + CO2 <=> 2 Pyruvate (R00226, EC 2.2.1.6). Catalysed by acetolactate synthase I/II/III large subunit: ilvI (CHRYMOREF3P_4332); acetolactate synthase I/III small subunit: CHRYMOREF3P_4333.
Step 2: (S)-2-Acetolactate <=> 3-Hydroxy-3-methyl-2-oxobutanoic acid (R05071, EC 1.1.1.86). Catalysed by ketol-acid reductoisomerase: CHRYMOREF3P_4334.
Step 3: 3-Hydroxy-3-methyl-2-oxobutanoic acid <=> (R)-2,3-Dihydroxy-3-methylbutanoate. (R)-2,3-Dihydroxy-3-methylbutanoate + NADP+ <=> 3-Hydroxy-3-methyl-2-oxobutanoic acid + NADPH + H+ (R04440, EC 1.1.1.86). Catalysed by ketol-acid reductoisomerase: CHRYMOREF3P_4334.
Alternative to steps 2-3: (S)-2-Acetolactate => (R)-2,3-Dihydroxy-3-methylbutanoate. (R)-2,3-Dihydroxy-3-methylbutanoate + NADP+ <=> (S)-2-Acetolactate + NADPH + H+ (R04439, EC 1.1.1.86). Catalysed by ketol-acid reductoisomerase: CHRYMOREF3P_4334.
Step 4: (R)-2,3-Dihydroxy-3-methylbutanoate <=> 3-Methyl-2-oxobutanoic acid. (R)-2,3-Dihydroxy-3-methylbutanoate <=> 3-Methyl-2-oxobutanoic acid + H2O (R04441, EC 4.2.1.9). Catalysed by dihydroxy-acid dehydratase: ilvD (CHRYMOREF3P_4331).
Step 5: 3-Methyl-2-oxobutanoic acid <=> L-Valine. L-Valine + 2-Oxoglutarate <=> 3-Methyl-2-oxobutanoic acid + L-Glutamate (R01214, EC 2.6.1.42). Catalysed by branched-chain amino acid aminotransferase: ilvE (CHRYMOREF3P_4329), ilvE (CHRYMOREF3P_4892).
Step 6: New starting compound: 2-Oxobutanoate <=> (S)-2-Aceto-2-hydroxybutanoate. Pyruvate + 2-Oxobutanoate <=> (S)-2-Aceto-2-hydroxybutanoate + CO2 (R08648, EC 2.2.1.6). Catalysed by acetolactate synthase I/II/III large subunit: ilvI; acetolactate synthase I/III small subunit: CHRYMOREF3P_4333.
Step 7: (S)-2-Aceto-2-hydroxybutanoate <=> (R)-3-Hydroxy-3-methyl-2-oxopentanoate (R05069, EC 1.1.1.86). Catalysed by ketol-acid reductoisomerase: CHRYMOREF3P_4334.
Step 8: (R)-3-Hydroxy-3-methyl-2-oxopentanoate <=> (R)-2,3-Dihydroxy-3-methylpentanoate. (R)-2,3-Dihydroxy-3-methylpentanoate + NADP+ <=> (R)-3-Hydroxy-3-methyl-2-oxopentanoate + NADPH + H+ (R05068, EC 1.1.1.86). Catalysed by ketol-acid reductoisomerase: CHRYMOREF3P_4334.
Step 9: (R)-2,3-Dihydroxy-3-methylpentanoate <=> (S)-3-Methyl-2-oxopentanoic acid. (R)-2,3-Dihydroxy-3-methylpentanoate <=> (S)-3-Methyl-2-oxopentanoic acid + H2O (R05070, EC 4.2.1.9). Catalysed by dihydroxy-acid dehydratase: ilvD.
Step 10: (S)-3-Methyl-2-oxopentanoic acid <=> L-Isoleucine. L-Isoleucine + 2-Oxoglutarate <=> (S)-3-Methyl-2-oxopentanoic acid + L-Glutamate (R02199, EC 2.6.1.42). Catalysed by branched-chain amino acid aminotransferase: ilvE.

Reaction sequence 2:
Step 1: 5-Phospho-alpha-D-ribose 1-diphosphate <=> 1-(5-Phospho-D-ribosyl)-ATP. 1-(5-Phospho-D-ribosyl)-ATP + Diphosphate <=> ATP + 5-Phospho-alpha-D-ribose 1-diphosphate (R01071, EC 2.4.2.17). Catalysed by ATP phosphoribosyltransferase: hisG (CHRYMOREF3P_0347).
Step 2: 1-(5-Phospho-D-ribosyl)-ATP <=> Phosphoribosyl-AMP. 1-(5-Phospho-D-ribosyl)-ATP + H2O <=> Phosphoribosyl-AMP + Diphosphate (R04035, EC 3.6.1.31). Catalysed by phosphoribosyl-AMP cyclohydrolase / phosphoribosyl-ATP pyrophosphohydrolase: hisI (CHRYMOREF3P_0354).
Step 3: Phosphoribosyl-AMP <=> 5-(5-Phospho-D-ribosylaminoformimino)-1-(5-phosphoribosyl)-imidazole-4-carboxamide. Phosphoribosyl-AMP + H2O <=> 5-(5-Phospho-D-ribosylaminoformimino)-1-(5-phosphoribosyl)-imidazole-4-carboxamide (R04037, EC 3.5.4.19). Catalysed by phosphoribosyl-AMP cyclohydrolase / phosphoribosyl-ATP pyrophosphohydrolase: hisI.
Step 4: 5-(5-Phospho-D-ribosylaminoformimino)-1-(5-phosphoribosyl)-imidazole-4-carboxamide <=> N-(5'-Phospho-D-1'-ribulosylformimino)-5-amino-1-(5''-phospho-D-ribosyl)-4-imidazolecarboxamide (R04640, EC 5.3.1.16). Catalysed by phosphoribosylformimino-5-aminoimidazole carboxamide ribotide isomerase: hisA (CHRYMOREF3P_0352).
Step 5: N-(5'-Phospho-D-1'-ribulosylformimino)-5-amino-1-(5''-phospho-D-ribosyl)-4-imidazolecarboxamide <=> D-erythro-1-(Imidazol-4-yl)glycerol 3-phosphate. N-(5'-Phospho-D-1'-ribulosylformimino)-5-amino-1-(5''-phospho-D-ribosyl)-4-imidazolecarboxamide + L-Glutamine <=> D-erythro-1-(Imidazol-4-yl)glycerol 3-phosphate + 1-(5'-Phosphoribosyl)-5-amino-4-imidazolecarboxamide + L-Glutamate (R04558, EC 4.3.2.10). Catalysed by imidazole glycerol-phosphate synthase subunit HisF: hisF (CHRYMOREF3P_0353); imidazole glycerol-phosphate synthase subunit HisH: hisH (CHRYMOREF3P_0351).
Step 6: D-erythro-1-(Imidazol-4-yl)glycerol 3-phosphate <=> 3-(Imidazol-4-yl)-2-oxopropyl phosphate. D-erythro-1-(Imidazol-4-yl)glycerol 3-phosphate <=> 3-(Imidazol-4-yl)-2-oxopropyl phosphate + H2O (R03457, EC 4.2.1.19). Catalysed by imidazoleglycerol-phosphate dehydratase / histidinol-phosphatase: hisB (CHRYMOREF3P_0350).
Step 7: 3-(Imidazol-4-yl)-2-oxopropyl phosphate <=> L-Histidinol phosphate. L-Histidinol phosphate + 2-Oxoglutarate <=> 3-(Imidazol-4-yl)-2-oxopropyl phosphate + L-Glutamate (R03243, EC 2.6.1.9). Catalysed by histidinol-phosphate aminotransferase: hisC (CHRYMOREF3P_0349).
Step 8: L-Histidinol phosphate <=> L-Histidinol. L-Histidinol phosphate + H2O <=> L-Histidinol + Orthophosphate (R03013, EC 3.1.3.15). Catalysed by imidazoleglycerol-phosphate dehydratase / histidinol-phosphatase: hisB.
Step 9: L-Histidinol <=> L-Histidinal. L-Histidinol + NAD+ <=> L-Histidinal + NADH + H+ (R03012, EC 1.1.1.23). Catalysed by histidinol dehydrogenase: hisD (CHRYMOREF3P_0348).
Step 10: L-Histidinal <=> L-Histidine. L-Histidinal + H2O + NAD+ <=> L-Histidine + NADH + H+ (R01163, EC 1.1.1.23). Catalysed by histidinol dehydrogenase: hisD.

Reaction sequence 3:
Step 1: L-Glutamate <=> L-Glutamyl-tRNA(Glu). tRNA(Glu) + L-Glutamate + ATP <=> L-Glutamyl-tRNA(Glu) + Diphosphate + AMP (R05578, EC 6.1.1.17, 6.1.1.24). Catalysed by glutamyl-tRNA synthetase: gltX (CHRYMOREF3P_2453).
Step 2: L-Glutamyl-tRNA(Glu) <=> (S)-4-Amino-5-oxopentanoate. L-Glutamyl-tRNA(Glu) + NADPH + H+ <=> (S)-4-Amino-5-oxopentanoate + tRNA(Glu) + NADP+ (R04109, EC 1.2.1.70). Catalysed by glutamyl-tRNA reductase: hemA (CHRYMOREF3P_3064).
Step 3: (S)-4-Amino-5-oxopentanoate <=> 5-Aminolevulinate. 5-Aminolevulinate <=> (S)-4-Amino-5-oxopentanoate (R02272, EC 5.4.3.8). Catalysed by glutamate-1-semialdehyde 2,1-aminomutase: hemL (CHRYMOREF3P_1732).
Step 4: 5-Aminolevulinate <=> Porphobilinogen. 2 5-Aminolevulinate <=> Porphobilinogen + 2 H2O (R00036, EC 4.2.1.24). Catalysed by porphobilinogen synthase: hemB (CHRYMOREF3P_1854).
Step 5: Porphobilinogen <=> Hydroxymethylbilane. 4 Porphobilinogen + H2O <=> Hydroxymethylbilane + 4 Ammonia (R00084, EC 2.5.1.61). Catalysed by hydroxymethylbilane synthase: CHRYMOREF3P_3063.
Step 6: Hydroxymethylbilane <=> Uroporphyrinogen III. Hydroxymethylbilane <=> Uroporphyrinogen III + H2O (R03165, EC 4.2.1.75). Catalysed by uroporphyrinogen-III synthase: CHRYMOREF3P_3062, CHRYMOREF3P_3139.
Step 7: Uroporphyrinogen III <=> Coproporphyrinogen III. Uroporphyrinogen III <=> Coproporphyrinogen III + 4 CO2 (R03197, EC 4.1.1.37). Catalysed by uroporphyrinogen decarboxylase: hemE (CHRYMOREF3P_3061).
Step 8: Coproporphyrinogen III <=> Protoporphyrinogen IX. Coproporphyrinogen III + 2 S-Adenosyl-L-methionine <=> Protoporphyrinogen IX + 2 CO2 + 2 L-Methionine + 2 5'-Deoxyadenosine (R06895, EC 1.3.98.3). Catalysed by oxygen-independent coproporphyrinogen III oxidase: hemN (CHRYMOREF3P_4608).
Step 9: Protoporphyrinogen IX => Protoporphyrin. Protoporphyrinogen IX + 3 Acceptor <=> Protoporphyrin + 3 Reduced acceptor (R12605, EC 1.3.99.-). Catalysed by protoporphyrinogen IX oxidase: CHRYMOREF3P_4457.
Step 10: Protoporphyrin <=> Heme. Protoporphyrin + Fe2+ <=> Heme + 2 H+ (R00310, EC 4.98.1.1). Catalysed by protoporphyrin/coproporphyrin ferrochelatase: hemH (CHRYMOREF3P_2085).

Reaction sequence 4:
Step 1: L-Glutamyl-tRNA(Glu) <=> (S)-4-Amino-5-oxopentanoate. Reaction R04109 (hemA), as in step 2 of reaction sequence 3.
Step 2: (S)-4-Amino-5-oxopentanoate <=> 5-Aminolevulinate. Reaction R02272 (hemL), as in step 3 of reaction sequence 3.
Step 3: 5-Aminolevulinate <=> Porphobilinogen. Reaction R00036 (hemB), as in step 4 of reaction sequence 3.
Step 4: Porphobilinogen <=> Hydroxymethylbilane. Reaction R00084 (CHRYMOREF3P_3063), as in step 5 of reaction sequence 3.
Step 5: Hydroxymethylbilane <=> Uroporphyrinogen III. Reaction R03165 (CHRYMOREF3P_3062, CHRYMOREF3P_3139), as in step 6 of reaction sequence 3.
Step 6: Uroporphyrinogen III <=> Precorrin 2. 2 S-Adenosyl-L-methionine + Uroporphyrinogen III <=> 2 S-Adenosyl-L-homocysteine + Precorrin 2 (R03194, EC 2.1.1.107). Catalysed by uroporphyrin-III C-methyltransferase / precorrin-2 dehydrogenase / sirohydrochlorin ferrochelatase: CHRYMOREF3P_0532.
Step 7: Precorrin 2 <=> Sirohydrochlorin. Precorrin 2 + NAD+ <=> Sirohydrochlorin + NADH + H+ (R03947, EC 1.3.1.76). Catalysed by uroporphyrin-III C-methyltransferase / precorrin-2 dehydrogenase / sirohydrochlorin ferrochelatase: CHRYMOREF3P_0532.
Step 8: Sirohydrochlorin <=> Siroheme. Siroheme + 2 H+ <=> Fe2+ + Sirohydrochlorin (R02864, EC 4.99.1.4). Catalysed by uroporphyrin-III C-methyltransferase / precorrin-2 dehydrogenase / sirohydrochlorin ferrochelatase: CHRYMOREF3P_0532.

Reaction sequence 5:
Step 1: Chorismate <=> Anthranilate. Chorismate + Ammonia <=> Anthranilate + Pyruvate + H2O (R00985, EC 4.1.3.27). Catalysed by anthranilate synthase component I: CHRYMOREF3P_4494; anthranilate synthase component II: CHRYMOREF3P_4493. Alternatively: Chorismate + L-Glutamine <=> Anthranilate + Pyruvate + L-Glutamate (R00986, EC 4.1.3.27). Catalysed by anthranilate synthase component I: CHRYMOREF3P_4494; anthranilate synthase component II: CHRYMOREF3P_4493.
Step 2: Anthranilate <=> N-(5-Phospho-D-ribosyl)anthranilate. N-(5-Phospho-D-ribosyl)anthranilate + Diphosphate <=> Anthranilate + 5-Phospho-alpha-D-ribose 1-diphosphate (R01073, EC 2.4.2.18). Catalysed by anthranilate phosphoribosyltransferase: trpD (CHRYMOREF3P_4492).
Step 3: N-(5-Phospho-D-ribosyl)anthranilate <=> 1-(2-Carboxyphenylamino)-1-deoxy-D-ribulose 5-phosphate (R03509, EC 5.3.1.24). Catalysed by phosphoribosylanthranilate isomerase: trpF (CHRYMOREF3P_4490).
Step 4: 1-(2-Carboxyphenylamino)-1-deoxy-D-ribulose 5-phosphate <=> Indoleglycerol phosphate. 1-(2-Carboxyphenylamino)-1-deoxy-D-ribulose 5-phosphate <=> Indoleglycerol phosphate + CO2 + H2O (R03508, EC 4.1.1.48). Catalysed by indole-3-glycerol phosphate synthase: trpC (CHRYMOREF3P_4491).
Step 5: Indoleglycerol phosphate <=> L-Tryptophan. L-Serine + Indoleglycerol phosphate <=> L-Tryptophan + D-Glyceraldehyde 3-phosphate + H2O (R02722, EC 4.2.1.20). Catalysed by tryptophan synthase alpha chain: trpA (CHRYMOREF3P_4486); tryptophan synthase beta chain: trpB (CHRYMOREF3P_4487).

Reaction sequence 6:
Step 1: Acetyl-CoA + Oxaloacetate <=> Citrate. Citrate + CoA <=> Acetyl-CoA + H2O + Oxaloacetate (R00351, EC 2.3.3.1, 2.3.3.5). Catalysed by citrate synthase: gltA (CHRYMOREF3P_3382); 2-methylcitrate synthase: prpC (CHRYMOREF3P_4845).
Step 2: Citrate <=> cis-Aconitate. Citrate <=> cis-Aconitate + H2O (R01325, EC 4.2.1.3). Catalysed by aconitate hydratase: CHRYMOREF3P_2605; aconitate hydratase 2 / 2-methylisocitrate dehydratase: CHRYMOREF3P_2604.
Step 3: cis-Aconitate <=> Isocitrate. Isocitrate <=> cis-Aconitate + H2O (R01900, EC 4.2.1.3). Catalysed by aconitate hydratase: CHRYMOREF3P_2605; aconitate hydratase 2 / 2-methylisocitrate dehydratase: CHRYMOREF3P_2604.
Step 4: Isocitrate <=> Glyoxylate. Isocitrate <=> Succinate + Glyoxylate (R00479, EC 4.1.3.1). Catalysed by isocitrate/methylisocitrate lyase: aceA (CHRYMOREF3P_2028).
Step 5: Acetyl-CoA + Glyoxylate <=> (S)-Malate. (S)-Malate + CoA <=> Acetyl-CoA + H2O + Glyoxylate (R00472, EC 2.3.3.9). Catalysed by malate synthase: aceB (CHRYMOREF3P_2029).
Step 6: (S)-Malate <=> Oxaloacetate. (S)-Malate + NAD+ <=> Oxaloacetate + NADH + H+ (R00342, EC 1.1.1.37). Catalysed by malate dehydrogenase: mdh (CHRYMOREF3P_1784).

Reaction sequence 7:
Step 1: L-Aspartate <=> 4-Phospho-L-aspartate. ATP + L-Aspartate <=> ADP + 4-Phospho-L-aspartate (R00480, EC 2.7.2.4). Catalysed by aspartate kinase: CHRYMOREF3P_1677; bifunctional aspartokinase / homoserine dehydrogenase 1: CHRYMOREF3P_2110, CHRYMOREF3P_3427.
Step 2: 4-Phospho-L-aspartate <=> L-Aspartate 4-semialdehyde. L-Aspartate 4-semialdehyde + Orthophosphate + NADP+ <=> 4-Phospho-L-aspartate + NADPH + H+ (R02291, EC 1.2.1.11). Catalysed by aspartate-semialdehyde dehydrogenase: asd (CHRYMOREF3P_3179).
Step 3: L-Aspartate 4-semialdehyde <=> L-Homoserine. L-Homoserine + NAD+ <=> L-Aspartate 4-semialdehyde + NADH + H+ (R01773, EC 1.1.1.3). Catalysed by bifunctional aspartokinase / homoserine dehydrogenase 1: CHRYMOREF3P_2110, CHRYMOREF3P_3427. Alternatively: L-Homoserine + NADP+ <=> L-Aspartate 4-semialdehyde + NADPH + H+ (R01775, EC 1.1.1.3). Catalysed by bifunctional aspartokinase / homoserine dehydrogenase 1: CHRYMOREF3P_2110, CHRYMOREF3P_3427.
Step 4: L-Homoserine <=> O-Phospho-L-homoserine. ATP + L-Homoserine <=> ADP + O-Phospho-L-homoserine (R01771, EC 2.7.1.39). Catalysed by homoserine kinase: thrB (CHRYMOREF3P_2111).
Step 5: O-Phospho-L-homoserine <=> L-Threonine. O-Phospho-L-homoserine + H2O <=> L-Threonine + Orthophosphate (R01466, EC 4.2.3.1). Catalysed by threonine synthase: thrC (CHRYMOREF3P_2112).

Reaction sequence 8:
Step 1: L-Valine <=> 3-Methyl-2-oxobutanoic acid. Reaction R01214 (ilvE), as in step 5 of reaction sequence 1.
Step 2: 3-Methyl-2-oxobutanoic acid <=> 2-Dehydropantoate. 5,10-Methylenetetrahydrofolate + 3-Methyl-2-oxobutanoic acid + H2O <=> Tetrahydrofolate + 2-Dehydropantoate (R01226, EC 2.1.2.11). Catalysed by 3-methyl-2-oxobutanoate hydroxymethyltransferase: panB (CHRYMOREF3P_2623), panB (CHRYMOREF3P_4759).
Step 3: 2-Dehydropantoate <=> (R)-Pantoate. (R)-Pantoate + NADP+ <=> 2-Dehydropantoate + NADPH + H+ (R02472, EC 1.1.1.169). Catalysed by 2-dehydropantoate 2-reductase: CHRYMOREF3P_0135, CHRYMOREF3P_4701.
Step 4: New starting compound: L-Aspartate <=> beta-Alanine. L-Aspartate <=> beta-Alanine + CO2 (R00489, EC 4.1.1.11). Catalysed by aspartate 1-decarboxylase: panD (CHRYMOREF3P_1976).
Step 5: (R)-Pantoate + beta-Alanine <=> Pantothenate. ATP + (R)-Pantoate + beta-Alanine <=> AMP + Diphosphate + Pantothenate (R02473, EC 6.3.2.1). Catalysed by pantoate--beta-alanine ligase: panC (CHRYMOREF3P_3768).

Reaction sequence 9:
Step 1: 3-Methyl-2-oxobutanoic acid + Acetyl-CoA <=> alpha-Isopropylmalate. alpha-Isopropylmalate + CoA <=> Acetyl-CoA + 3-Methyl-2-oxobutanoic acid + H2O (R01213, EC 2.3.3.13). Catalysed by 2-isopropylmalate synthase: CHRYMOREF3P_0374.
Step 2: alpha-Isopropylmalate <=> (2R,3S)-3-Isopropylmalate. alpha-Isopropylmalate <=> 2-Isopropylmaleate + H2O (R03968, EC 4.2.1.33). Catalysed by 3-isopropylmalate/(R)-2-methylmalate dehydratase large subunit: leuC (CHRYMOREF3P_0375); 3-isopropylmalate/(R)-2-methylmalate dehydratase small subunit: leuD (CHRYMOREF3P_0376). Then: (2R,3S)-3-Isopropylmalate <=> 2-Isopropylmaleate + H2O (R04001, EC 4.2.1.33). Catalysed by 3-isopropylmalate/(R)-2-methylmalate dehydratase large subunit: leuC; 3-isopropylmalate/(R)-2-methylmalate dehydratase small subunit: leuD.
Step 3: (2R,3S)-3-Isopropylmalate => 4-Methyl-2-oxopentanoate. (2R,3S)-3-Isopropylmalate + NAD+ <=> (2S)-2-Isopropyl-3-oxosuccinate + NADH + H+ (R04426, EC 1.1.1.85). Catalysed by 3-isopropylmalate dehydrogenase: leuB (CHRYMOREF3P_0377). Then: 4-Methyl-2-oxopentanoate + CO2 <=> (2S)-2-Isopropyl-3-oxosuccinate (R01652). Non-enzymatic.

Reaction sequence 10:
Step 1: D-Glucose 1-phosphate <=> dTDP-glucose. dTTP + D-Glucose 1-phosphate <=> Diphosphate + dTDP-glucose (R02328, EC 2.7.7.24). Catalysed by glucose-1-phosphate thymidylyltransferase: rmlA (CHRYMOREF3P_3248), CHRYMOREF3P_3467.
Step 2: dTDP-glucose <=> dTDP-4-oxo-6-deoxy-D-glucose. dTDP-glucose <=> dTDP-4-oxo-6-deoxy-D-glucose + H2O (R06513, EC 4.2.1.46). Catalysed by dTDP-glucose 4,6-dehydratase: rmlB (CHRYMOREF3P_3249).
Step 3: dTDP-4-oxo-6-deoxy-D-glucose <=> dTDP-4-dehydro-beta-L-rhamnose (R06514, EC 5.1.3.13). Catalysed by dTDP-4-dehydrorhamnose 3,5-epimerase: rmlC (CHRYMOREF3P_1875).
Step 4: dTDP-4-dehydro-beta-L-rhamnose <=> dTDP-L-rhamnose. dTDP-L-rhamnose + NADP+ <=> dTDP-4-dehydro-beta-L-rhamnose + NADPH + H+ (R02777, EC 1.1.1.133). Catalysed by dTDP-4-dehydrorhamnose reductase: rmlD (CHRYMOREF3P_2519).

Reaction sequence 11:
Step 1: Dimethylallyl diphosphate + Isopentenyl diphosphate <=> Geranyl diphosphate. Dimethylallyl diphosphate + Isopentenyl diphosphate <=> Diphosphate + Geranyl diphosphate (R01658, EC 2.5.1.1). Catalysed by geranylgeranyl diphosphate synthase, type II: CHRYMOREF3P_4004.
Step 2: Geranyl diphosphate + Isopentenyl diphosphate <=> trans,trans-Farnesyl diphosphate. Geranyl diphosphate + Isopentenyl diphosphate <=> Diphosphate + trans,trans-Farnesyl diphosphate (R02003, EC 2.5.1.10). Catalysed by geranylgeranyl diphosphate synthase, type II: CHRYMOREF3P_4004.
Step 3: trans,trans-Farnesyl diphosphate + Isopentenyl diphosphate <=> Geranylgeranyl diphosphate. trans,trans-Farnesyl diphosphate + Isopentenyl diphosphate <=> Diphosphate + Geranylgeranyl diphosphate (R02061, EC 2.5.1.29). Catalysed by geranylgeranyl diphosphate synthase, type II: CHRYMOREF3P_4004.

Reaction sequence 12:
Step 1: L-Serine <=> O-Acetyl-L-serine. L-Serine + Acetyl-CoA <=> O-Acetyl-L-serine + CoA (R00586, EC 2.3.1.30). Catalysed by serine O-acetyltransferase: CHRYMOREF3P_0530, CHRYMOREF3P_3220.
Step 2: O-Acetyl-L-serine + Hydrogen sulfide <=> L-Cysteine. O-Acetyl-L-serine + Hydrogen sulfide <=> L-Cysteine + Acetate (R00897, EC 2.5.1.47). Catalysed by cysteine synthase: cysK (CHRYMOREF3P_0531).

Reaction sequence 13 (genes listed for only part of it):
Step 1: GTP <=> 2,5-Diamino-6-(5-phospho-D-ribosylamino)pyrimidin-4(3H)-one. GTP + 4 H2O <=> Formate + 2,5-Diamino-6-(5-phospho-D-ribosylamino)pyrimidin-4(3H)-one + 2 Orthophosphate (R00425, EC 3.5.4.25). Catalysed by GTP cyclohydrolase II: ribA (CHRYMOREF3P_3461); 3,4-dihydroxy 2-butanone 4-phosphate synthase / GTP cyclohydrolase II: ribBA (CHRYMOREF3P_2076).
Step 2: 2,5-Diamino-6-(5-phospho-D-ribosylamino)pyrimidin-4(3H)-one <=> 5-Amino-6-(5'-phosphoribosylamino)uracil. 2,5-Diamino-6-(5-phospho-D-ribosylamino)pyrimidin-4(3H)-one + H2O <=> 5-Amino-6-(5'-phosphoribosylamino)uracil + Ammonia (R03459, EC 3.5.4.26). Catalysed by diaminohydroxyphosphoribosylaminopyrimidine deaminase / 5-amino-6-(5-phosphoribosylamino)uracil reductase: CHRYMOREF3P_3656.
Step 3: 5-Amino-6-(5'-phosphoribosylamino)uracil <=> 5-Amino-6-(5'-phospho-D-ribitylamino)uracil. 5-Amino-6-(5'-phospho-D-ribitylamino)uracil + NADP+ <=> 5-Amino-6-(5'-phosphoribosylamino)uracil + NADPH + H+ (R03458, EC 1.1.1.193). Catalysed by diaminohydroxyphosphoribosylaminopyrimidine deaminase / 5-amino-6-(5-phosphoribosylamino)uracil reductase: CHRYMOREF3P_3656.
Step 4: 5-Amino-6-(5'-phospho-D-ribitylamino)uracil <=> 5-Amino-6-(1-D-ribitylamino)uracil. Reaction R07280. No gene is listed for this step.
Step 5: New starting compound: D-Ribulose 5-phosphate <=> L-3,4-Dihydroxybutan-2-one 4-phosphate. D-Ribulose 5-phosphate <=> L-3,4-Dihydroxybutan-2-one 4-phosphate + Formate (R07281, EC 4.1.99.12). Catalysed by 3,4-dihydroxy 2-butanone 4-phosphate synthase: ribB (CHRYMOREF3P_2260); 3,4-dihydroxy 2-butanone 4-phosphate synthase / GTP cyclohydrolase II: ribBA.
Step 6: 5-Amino-6-(1-D-ribitylamino)uracil + L-3,4-Dihydroxybutan-2-one 4-phosphate <=> 6,7-Dimethyl-8-(D-ribityl)lumazine. 5-Amino-6-(1-D-ribitylamino)uracil + L-3,4-Dihydroxybutan-2-one 4-phosphate <=> 6,7-Dimethyl-8-(D-ribityl)lumazine + 2 H2O + Orthophosphate (R04457, EC 2.5.1.78). Catalysed by 6,7-dimethyl-8-ribityllumazine synthase: ribH (CHRYMOREF3P_3036).
Step 7: 6,7-Dimethyl-8-(D-ribityl)lumazine <=> Riboflavin. 2 6,7-Dimethyl-8-(D-ribityl)lumazine <=> Riboflavin + 5-Amino-6-(1-D-ribitylamino)uracil (R00066, EC 2.5.1.9). Catalysed by riboflavin synthase: ribE (CHRYMOREF3P_2434).
Step 8: Riboflavin <=> FMN. ATP + Riboflavin <=> ADP + FMN (R00549, EC 2.7.1.26). Catalysed by riboflavin kinase / FMN adenylyltransferase: CHRYMOREF3P_0652.
Step 9: FMN <=> FAD. ATP + FMN <=> Diphosphate + FAD (R00161, EC 2.7.7.2). Catalysed by riboflavin kinase / FMN adenylyltransferase: CHRYMOREF3P_0652.

Reaction sequence 14 (genes listed for only part of it):
Step 1: Chorismate <=> Isochorismate (R01717, EC 5.4.4.2). Catalysed by isochorismate synthase: CHRYMOREF3P_1648.
Step 2: Isochorismate <=> 2-Succinyl-5-enolpyruvyl-6-hydroxy-3-cyclohexene-1-carboxylate. Isochorismate + 2-Oxoglutarate <=> 2-Succinyl-5-enolpyruvyl-6-hydroxy-3-cyclohexene-1-carboxylate + CO2 (R08165, EC 2.2.1.9). Catalysed by 2-succinyl-5-enolpyruvyl-6-hydroxy-3-cyclohexene-1-carboxylate synthase: menD (CHRYMOREF3P_2753).
Step 3: 2-Succinyl-5-enolpyruvyl-6-hydroxy-3-cyclohexene-1-carboxylate <=> (1R,6R)-6-Hydroxy-2-succinylcyclohexa-2,4-diene-1-carboxylate. Reaction R08166. No gene is listed for this step.
Step 4: (1R,6R)-6-Hydroxy-2-succinylcyclohexa-2,4-diene-1-carboxylate <=> 2-Succinylbenzoate. 2-Succinylbenzoate + H2O <=> (1R,6R)-6-Hydroxy-2-succinylcyclohexa-2,4-diene-1-carboxylate (R04031, EC 4.2.1.113). Catalysed by o-succinylbenzoate synthase: CHRYMOREF3P_1675.
Step 5: 2-Succinylbenzoate <=> 2-Succinylbenzoyl-CoA. ATP + 2-Succinylbenzoate + CoA <=> AMP + Diphosphate + 2-Succinylbenzoyl-CoA (R04030, EC 6.2.1.26). Catalysed by o-succinylbenzoate---CoA ligase: CHRYMOREF3P_2178.
Step 6: 2-Succinylbenzoyl-CoA <=> 1,4-Dihydroxy-2-naphthoyl-CoA. 2-Succinylbenzoyl-CoA <=> 1,4-Dihydroxy-2-naphthoyl-CoA + H2O (R07263, EC 4.1.3.36). Catalysed by naphthoate synthase: menB (CHRYMOREF3P_0675).
Step 7: 1,4-Dihydroxy-2-naphthoyl-CoA <=> 1,4-Dihydroxy-2-naphthoate. 1,4-Dihydroxy-2-naphthoyl-CoA + H2O <=> 1,4-Dihydroxy-2-naphthoate + CoA (R07262, EC 3.1.2.28). Catalysed by 1,4-dihydroxy-2-naphthoyl-CoA hydrolase: CHRYMOREF3P_1647.
Step 8: 1,4-Dihydroxy-2-naphthoate + all-trans-Polyprenyl diphosphate <=> Demethylmenaquinol. all-trans-Polyprenyl diphosphate + 1,4-Dihydroxy-2-naphthoate <=> Demethylmenaquinol + Diphosphate + CO2 (R10757, EC 2.5.1.74). Catalysed by 1,4-dihydroxy-2-naphthoate polyprenyltransferase: menA (CHRYMOREF3P_0674).
Step 9: Demethylmenaquinol <=> Menaquinol. Demethylmenaquinol + S-Adenosyl-L-methionine <=> Menaquinol + S-Adenosyl-L-homocysteine (R09736, EC 2.1.1.163). Catalysed by demethylmenaquinone methyltransferase / 2-methoxy-6-polyprenyl-1,4-benzoquinol methylase: menG (CHRYMOREF3P_4517).

Reaction sequence 15 (genes listed for only part of it):
Step 1: L-Aspartate <=> 4-Phospho-L-aspartate. Reaction R00480 (CHRYMOREF3P_1677, CHRYMOREF3P_2110, CHRYMOREF3P_3427), as in step 1 of reaction sequence 7.
Step 2: 4-Phospho-L-aspartate <=> L-Aspartate 4-semialdehyde. Reaction R02291 (asd), as in step 2 of reaction sequence 7.
Step 3: L-Aspartate 4-semialdehyde <=> (2S,4S)-4-Hydroxy-2,3,4,5-tetrahydrodipicolinate. L-Aspartate 4-semialdehyde + Pyruvate <=> (2S,4S)-4-Hydroxy-2,3,4,5-tetrahydrodipicolinate + H2O (R10147, EC 4.3.3.7). Catalysed by 4-hydroxy-tetrahydrodipicolinate synthase: CHRYMOREF3P_0424, dapA (CHRYMOREF3P_3739).
Step 4: (2S,4S)-4-Hydroxy-2,3,4,5-tetrahydrodipicolinate <=> 2,3,4,5-Tetrahydrodipicolinate. 2,3,4,5-Tetrahydrodipicolinate + NAD+ + H2O <=> (2S,4S)-4-Hydroxy-2,3,4,5-tetrahydrodipicolinate + NADH + H+ (R04198, EC 1.17.1.8). Catalysed by 4-hydroxy-tetrahydrodipicolinate reductase: dapB (CHRYMOREF3P_4024). Alternatively: 2,3,4,5-Tetrahydrodipicolinate + NADP+ + H2O <=> (2S,4S)-4-Hydroxy-2,3,4,5-tetrahydrodipicolinate + NADPH + H+ (R04199, EC 1.17.1.8). Catalysed by 4-hydroxy-tetrahydrodipicolinate reductase: dapB.
Step 5: 2,3,4,5-Tetrahydrodipicolinate <=> LL-2,6-Diaminoheptanedioate. Reaction R07613. No gene is listed for this step.
Step 6: LL-2,6-Diaminoheptanedioate <=> meso-2,6-Diaminoheptanedioate (R02735, EC 5.1.1.7). Catalysed by diaminopimelate epimerase: dapF (CHRYMOREF3P_4601).
Step 7: meso-2,6-Diaminoheptanedioate <=> L-Lysine. meso-2,6-Diaminoheptanedioate <=> L-Lysine + CO2 (R00451, EC 4.1.1.20). Catalysed by diaminopimelate decarboxylase: lysA (CHRYMOREF3P_2717).

Reaction sequence 16 (genes listed for only part of it):
Step 1: Phosphoenolpyruvate + D-Erythrose 4-phosphate <=> 2-Dehydro-3-deoxy-D-arabino-heptonate 7-phosphate. Reaction R01826. No gene is listed for this step.
Step 2: 2-Dehydro-3-deoxy-D-arabino-heptonate 7-phosphate <=> 3-Dehydroquinate. 2-Dehydro-3-deoxy-D-arabino-heptonate 7-phosphate <=> 3-Dehydroquinate + Orthophosphate (R03083, EC 4.2.3.4). Catalysed by 3-dehydroquinate synthase: aroB (CHRYMOREF3P_0402).
Step 3: 3-Dehydroquinate <=> 3-Dehydroshikimate. 3-Dehydroquinate <=> 3-Dehydroshikimate + H2O (R03084, EC 4.2.1.10). Catalysed by 3-dehydroquinate dehydratase II: aroQ (CHRYMOREF3P_3266).
Step 4: 3-Dehydroshikimate <=> Shikimate. Reaction R02413. No gene is listed for this step.
Step 5: Shikimate <=> Shikimate 3-phosphate. ATP + Shikimate <=> ADP + Shikimate 3-phosphate (R02412, EC 2.7.1.71). Catalysed by shikimate kinase: aroK (CHRYMOREF3P_3765).
Step 6: Shikimate 3-phosphate <=> 5-O-(1-Carboxyvinyl)-3-phosphoshikimate. Phosphoenolpyruvate + Shikimate 3-phosphate <=> Orthophosphate + 5-O-(1-Carboxyvinyl)-3-phosphoshikimate (R03460, EC 2.5.1.19). Catalysed by 3-phosphoshikimate 1-carboxyvinyltransferase: aroA (CHRYMOREF3P_2497).
Step 7: 5-O-(1-Carboxyvinyl)-3-phosphoshikimate <=> Chorismate. 5-O-(1-Carboxyvinyl)-3-phosphoshikimate <=> Chorismate + Orthophosphate (R01714, EC 4.2.3.5). Catalysed by chorismate synthase: aroC (CHRYMOREF3P_2121).

Reaction sequence 17 (genes listed for only part of it):
Step 1: Acetyl-CoA <=> Acetoacetyl-CoA. 2 Acetyl-CoA <=> CoA + Acetoacetyl-CoA (R00238, EC 2.3.1.16, 2.3.1.9). Catalysed by acetyl-CoA C-acetyltransferase: phaA (CHRYMOREF3P_0060), phaA (CHRYMOREF3P_0697), CHRYMOREF3P_3116; acetyl-CoA acyltransferase: fadA (CHRYMOREF3P_0265).
Step 2: Acetoacetyl-CoA + Acetyl-CoA <=> (S)-3-Hydroxy-3-methylglutaryl-CoA. (S)-3-Hydroxy-3-methylglutaryl-CoA + CoA <=> Acetyl-CoA + H2O + Acetoacetyl-CoA (R01978, EC 2.3.3.10). Catalysed by hydroxymethylglutaryl-CoA synthase: CHRYMOREF3P_1718.
Step 3: (S)-3-Hydroxy-3-methylglutaryl-CoA <=> (R)-Mevalonate. Reaction R02082. No gene is listed for this step.
Step 4: (R)-Mevalonate <=> (R)-5-Phosphomevalonate. ATP + (R)-Mevalonate <=> ADP + (R)-5-Phosphomevalonate (R02245, EC 2.7.1.36). Catalysed by mevalonate kinase: CHRYMOREF3P_0694.
Step 5: (R)-5-Phosphomevalonate <=> (R)-5-Diphosphomevalonate. Reaction R03245. No gene is listed for this step.
Step 6: (R)-5-Diphosphomevalonate <=> Isopentenyl diphosphate. ATP + (R)-5-Diphosphomevalonate <=> ADP + Orthophosphate + Isopentenyl diphosphate + CO2 (R01121, EC 4.1.1.33). Catalysed by diphosphomevalonate decarboxylase: CHRYMOREF3P_1617.
Step 7: Isopentenyl diphosphate <=> Dimethylallyl diphosphate (R01123, EC 5.3.3.2). Catalysed by isopentenyl-diphosphate Delta-isomerase: idi (CHRYMOREF3P_4535).

Reaction sequence 18 (genes listed for only part of it):
Step 1: Ammonia <=> L-Glutamine. ATP + L-Glutamate + Ammonia <=> ADP + Orthophosphate + L-Glutamine (R00253, EC 6.3.1.2). Catalysed by glutamine synthetase: glnA (CHRYMOREF3P_3072).
Step 2: L-Glutamine <=> Carbamoyl phosphate. 2 ATP + L-Glutamine + HCO3- + H2O <=> 2 ADP + Orthophosphate + L-Glutamate + Carbamoyl phosphate (R00575, EC 6.3.5.5). Catalysed by carbamoyl-phosphate synthase large subunit: carB (CHRYMOREF3P_4644); carbamoyl-phosphate synthase small subunit: carA (CHRYMOREF3P_4643).
Step 3: Carbamoyl phosphate <=> L-Citrulline. Reaction R01398. No gene is listed for this step.
Step 4: L-Citrulline <=> N-(L-Arginino)succinate. ATP + L-Citrulline + L-Aspartate <=> AMP + Diphosphate + N-(L-Arginino)succinate (R01954, EC 6.3.4.5). Catalysed by argininosuccinate synthase: CHRYMOREF3P_4633.
Step 5: N-(L-Arginino)succinate <=> L-Arginine. N-(L-Arginino)succinate <=> Fumarate + L-Arginine (R01086, EC 4.3.2.1). Catalysed by argininosuccinate lyase: argH (CHRYMOREF3P_4639).
Step 6: L-Arginine <=> CO2 + Ammonia. Reaction R13308. No gene is listed for this step.

Reaction sequence 19:
Step 1: Chorismate <=> Prephenate (R01715, EC 5.4.99.5). Catalysed by chorismate mutase: CHRYMOREF3P_4880.
Step 2: Prephenate <=> Phenylpyruvate. Prephenate <=> Phenylpyruvate + H2O + CO2 (R01373, EC 4.2.1.51). Catalysed by prephenate dehydratase: pheA (CHRYMOREF3P_4546).
Step 3: Phenylpyruvate <=> L-Phenylalanine. L-Phenylalanine + 2-Oxoglutarate <=> Phenylpyruvate + L-Glutamate (R00694, EC 2.6.1.1, 2.6.1.9). Catalysed by aspartate aminotransferase: CHRYMOREF3P_0662, CHRYMOREF3P_2056, aatA (CHRYMOREF3P_4915); histidinol-phosphate aminotransferase: hisC.

Reaction sequence 20 (genes listed for only part of it):
Step 1: D-Glucose 1-phosphate <=> ADP-glucose. ATP + D-Glucose 1-phosphate <=> Diphosphate + ADP-glucose (R00948, EC 2.7.7.27). Catalysed by glucose-1-phosphate adenylyltransferase: glgC (CHRYMOREF3P_0754).
Step 2: ADP-glucose <=> Amylose. ADP-glucose + Amylose <=> ADP + Amylose (R02421, EC 2.4.1.21). Catalysed by starch synthase: glgA (CHRYMOREF3P_0756), CHRYMOREF3P_3769.
Step 3: Amylose <=> Starch (R02110, EC 2.4.1.18). Catalysed by 1,4-alpha-glucan branching enzyme: glgB (CHRYMOREF3P_0757).
Step 4: Starch <=> Maltodextrin. Reaction R11261. No gene is listed for this step.
Step 5: Maltodextrin <=> 1-alpha-D-[(1->4)-alpha-D-Glucosyl](n-1)-alpha-D-glucopyranoside. Reaction R01824. No gene is listed for this step.
Step 6: 1-alpha-D-[(1->4)-alpha-D-Glucosyl](n-1)-alpha-D-glucopyranoside <=> alpha,alpha-Trehalose. Reaction R11256. No gene is listed for this step.

Further reactions:
3-Oxo-OPC8-CoA <=> OPC6-CoA. OPC6-CoA + Acetyl-CoA <=> CoA + 3-Oxo-OPC8-CoA (R07891, EC 2.3.1.16). Catalysed by acetyl-CoA acyltransferase: fadA.
3-Oxo-OPC6-CoA <=> OPC4-CoA. OPC4-CoA + Acetyl-CoA <=> CoA + 3-Oxo-OPC6-CoA (R07895, EC 2.3.1.16). Catalysed by acetyl-CoA acyltransferase: fadA.
3-Oxo-OPC4-CoA <=> (+)-7-Isojasmonic acid CoA. (+)-7-Isojasmonic acid CoA + Acetyl-CoA <=> CoA + 3-Oxo-OPC4-CoA (R07899, EC 2.3.1.16). Catalysed by acetyl-CoA acyltransferase: fadA.
(S)-3-Hydroxy-3-methylglutaryl-CoA <=> (R)-Mevalonate. (R)-Mevalonate + CoA + 2 NAD+ <=> (S)-3-Hydroxy-3-methylglutaryl-CoA + 2 NADH + 2 H+ (R02081, EC 1.1.1.88). Catalysed by hydroxymethylglutaryl-CoA reductase: CHRYMOREF3P_2153.
2-Phosphoglycolate <=> Glycolate. 2-Phosphoglycolate + H2O <=> Glycolate + Orthophosphate (R01334, EC 3.1.3.18). Catalysed by phosphoglycolate phosphatase: CHRYMOREF3P_0868.
Hydrogen peroxide <=> Oxygen. 2 Hydrogen peroxide <=> Oxygen + 2 H2O (R00009, EC 1.11.1.6). Catalysed by catalase: katE (CHRYMOREF3P_0418), CHRYMOREF3P_0925, cat (CHRYMOREF3P_2590).
Glycine <=> L-Serine. 5,10-Methylenetetrahydrofolate + Glycine + H2O <=> Tetrahydrofolate + L-Serine (R00945, EC 2.1.2.1). Catalysed by glycine hydroxymethyltransferase: glyA (CHRYMOREF3P_1899).
Hydroxypyruvate <=> D-Glycerate. D-Glycerate + NAD+ <=> Hydroxypyruvate + NADH + H+ (R01388, EC 1.1.1.26). Catalysed by glyoxylate reductase: gyaR (CHRYMOREF3P_1046).
Glycine <=> Ammonia. Glycine + Tetrahydrofolate + NAD+ <=> 5,10-Methylenetetrahydrofolate + Ammonia + CO2 + NADH + H+ (R01221, EC 1.4.1.27). Catalysed by glycine cleavage system P protein (glycine dehydrogenase): gcvP (CHRYMOREF3P_0988); dihydrolipoyl dehydrogenase: CHRYMOREF3P_0806, lpdA (CHRYMOREF3P_1307); glycine cleavage system T protein (aminomethyltransferase): gcvT (CHRYMOREF3P_0184), gcvT (CHRYMOREF3P_4533); glycine cleavage system H protein: gcvH (CHRYMOREF3P_0183), CHRYMOREF3P_0185, gcvH (CHRYMOREF3P_3562).
2-Methoxy-6-all-trans-polyprenyl-1,4-benzoquinol <=> 5-Methoxy-2-methyl-3-(all-trans-polyprenyl)benzene-1,4-diol. S-Adenosyl-L-methionine + 2-Methoxy-6-all-trans-polyprenyl-1,4-benzoquinol <=> S-Adenosyl-L-homocysteine + 5-Methoxy-2-methyl-3-(all-trans-polyprenyl)benzene-1,4-diol (R09737, EC 2.1.1.201). Catalysed by demethylmenaquinone methyltransferase / 2-methoxy-6-polyprenyl-1,4-benzoquinol methylase: menG.
3,4-Dihydroxy-L-phenylalanine <=> 4,5-seco-Dopa. 3,4-Dihydroxy-L-phenylalanine + Oxygen <=> 4,5-seco-Dopa (R08836, EC 1.13.11.-). Catalysed by 4,5-DOPA dioxygenase extradiol: ygiD (CHRYMOREF3P_3579).
D-Mannose 6-phosphate <=> D-Mannose 1-phosphate (R01818, EC 5.4.2.8). Catalysed by phosphomannomutase: CHRYMOREF3P_2831.
D-Mannose 1-phosphate <=> GDP-mannose. GTP + D-Mannose 1-phosphate <=> Diphosphate + GDP-mannose (R00885, EC 2.7.7.13). Catalysed by mannose-1-phosphate guanylyltransferase: CHRYMOREF3P_2924.
Anthraniloyl-CoA <=> 2-Methylquinolin-4-ol. Anthraniloyl-CoA + 2 Malonyl-CoA <=> 2-Methylquinolin-4-ol + 3 CO2 + 3 CoA (R12049, EC 2.3.1.-). Catalysed by acyl carrier protein: CHRYMOREF3P_1402, acpP (CHRYMOREF3P_2347), CHRYMOREF3P_2550, CHRYMOREF3P_2564, CHRYMOREF3P_3224.
Indoleglycerol phosphate <=> Indole. Indoleglycerol phosphate <=> Indole + D-Glyceraldehyde 3-phosphate (R02340, EC 4.2.1.20). Catalysed by tryptophan synthase alpha chain: trpA; tryptophan synthase beta chain: trpB.
L-Methionine <=> S-Adenosyl-L-methionine. Orthophosphate + Diphosphate + S-Adenosyl-L-methionine <=> ATP + L-Methionine + H2O (R00177, EC 2.5.1.6). Catalysed by S-adenosylmethionine synthetase: metK (CHRYMOREF3P_2588).
L-Arogenate <=> L-Phenylalanine. L-Arogenate <=> L-Phenylalanine + H2O + CO2 (R00691, EC 4.2.1.51). Catalysed by prephenate dehydratase: pheA.
L-Lysine <=> Cadaverine. L-Lysine <=> Cadaverine + CO2 (R00462, EC 4.1.1.18). Catalysed by lysine decarboxylase: CHRYMOREF3P_0461.

The pathway described above: Biosynthesis of secondary metabolites - Chryseobacterium sp. JV274
KEGG pathway chrj01110
Class: Pathway map
